# Cardiolipin Biosynthesis CL(22:5(7Z,10Z,13Z,16Z,19Z)/20:5(5Z,8Z,11Z,14Z,17Z)/20:2(11Z,14Z)/18:2(9Z,12Z)) (SMP0252554)

Organism: Homo sapiens
Category: Metabolite Pathway / Metabolic

## Description
Cardiolipin (CL) is an important component of the inner mitochondrial membrane where it constitutes about 20% of the total lipid composition. It is essential for the optimal function of numerous enzymes that are involved in mitochondrial energy metabolism (Wikipedia). Cardiolipin biosynthesis occurs mainly in the mitochondria, but there also exists an alternative synthesis route for CDP-diacylglycerol that takes place in the endoplasmic reticulum. This second route may supplement this pathway. All membrane-localized enzymes are coloured dark green in the image. First, dihydroxyacetone phosphate (or glycerone phosphate) from glycolysis is used by the cytosolic enzyme glycerol-3-phosphate dehydrogenase [NAD(+)] to synthesize sn-glycerol 3-phosphate. Second, the mitochondrial outer membrane enzyme glycerol-3-phosphate acyltransferase esterifies an acyl-group to the sn-1 position of sn-glycerol 3-phosphate to form 1-acyl-sn-glycerol 3-phosphate (lysophosphatidic acid or LPA). Third, the enzyme 1-acyl-sn-glycerol-3-phosphate acyltransferase converts LPA into phosphatidic acid (PA or 1,2-diacyl-sn-glycerol 3-phosphate) by esterifying an acyl-group to the sn-2 position of the glycerol backbone. PA is then transferred to the inner mitochondrial membrane to continue cardiolipin synthesis. Fourth, magnesium-dependent phosphatidate cytidylyltransferase catalyzes the conversion of PA into CDP-diacylglycerol. Fifth, CDP-diacylglycerol--glycerol-3-phosphate 3-phosphatidyltransferase synthesizes phosphatidylglycerophosphate (PGP). Sixth, phosphatidylglycerophosphatase and protein-tyrosine phosphatase dephosphorylates PGP to form phosphatidylglycerol (PG). Last, cardiolipin synthase catalyzes the synthesis of cardiolipin by transferring a phosphatidyl group from a second CDP-diacylglycerol to PG. It requires a divalent metal cation cofactor.

## Reactions among these elements
1. Dihydroxyacetone phosphate + NADH => Glycerol 3-phosphate + NAD; enzyme: Glycerol-3-phosphate dehydrogenase [NAD(+)], cytoplasmic (GPD1)
2. Clupanodonoyl-CoA + Glycerol 3-phosphate => Coenzyme A + LysoPA(22:5(7Z,10Z,13Z,16Z,19Z)/0:0); enzyme: Glycerol-3-phosphate acyltransferase (GPAM)

## Proteins
Glycerol-3-phosphate dehydrogenase [NAD(+)], cytoplasmic (GPD1, P21695); 1-Acyl-sn-glycerol-3-phosphate acyltransferase epsilon (AGPAT5, Q9NUQ2); Phosphatidate cytidylyltransferase 2 (CDS2, O95674); CDP-diacylglycerol--glycerol-3-phosphate 3-phosphatidyltransferase, mitochondrial (PGS1, Q32NB8); Phosphatidylglycerophosphatase and protein-tyrosine phosphatase 1 (PTPMT1, Q8WUK0); Cardiolipin synthase (CRLS1, Q9UJA2); Glycerol-3-phosphate acyltransferase

## Genes in the diagram
GPAM

## Metabolites
CDP-DG(20:2(11Z,14Z)/18:2(9Z,12Z)); Clupanodonoyl-CoA; Coenzyme A; Cytidine monophosphate; Cytidine triphosphate; Dihydroxyacetone phosphate; Eicosapentaenoyl-CoA; Glycerol 3-phosphate; Hydrogen Ion; LysoPA(22:5(7Z,10Z,13Z,16Z,19Z)/0:0); NAD; NADH; PA(22:5(7Z,10Z,13Z,16Z,19Z)/20:5(5Z,8Z,11Z,14Z,17Z)); PG(16:0/16:0); Phosphate; Pyrophosphate; Water

## References
PMID 16678169, PMID 21173190, PMID 22409430, PMID 16460752, PMID 24549054, PMID 7772607, PMID 14702039, PMID 17974005